One subsystem of AGORA2 Clostridium clostridioforme 90A8, a genome-scale metabolic model of Clostridium clostridioforme 90A8, version 2.01: 25 reactions and 49 genes.

- 2-Deoxy-D-glucose 6-phosphate + H2O <=> 2-deoxy-D-glucose + H+ + phosphate in the cytosol. 2-Deoxy-D-glucose 6-phosphate phosphohydrolase (EC 3.1.3.68), encoded by WP_002588212.1.
- Dextrin + 5 H2O => 6 D-glucose in the cytosol. Maltodextrin glucosidase (dextrin) (EC 3.2.1.20), encoded by WP_002584489.1 or HMPREF1090_RS09635 or HMPREF1090_RS09640.
- 2 Sucrose <=> 1F-beta-D-Fructosylsucrose + D-glucose in the cytosol. Sucrose:sucrose 1F-beta-D-fructosyltransferase, encoded by WP_002593442.1 or HMPREF1090_RS03200.
- H2O + Sucrose 6-phosphate => D-Fructose + D-Glucose 6-phosphate in the cytosol. beta-fructofuranosidase (EC 3.2.1.26), encoded by HMPREF1090_RS01135 or HMPREF1090_RS15155 or HMPREF1090_RS01540 or HMPREF1090_RS26100.
- ADP alpha-D-glucoside(2-) => ADP + Glycogen + H+ in the cytosol. glycogen synthase (ADPGlc) (EC 2.4.1.21), encoded by HMPREF1090_RS08515.
- Glycogen + phosphate => D-Glucose 1-phosphate in the cytosol. glycogen phosphorylase, encoded by WP_002593144.1 or (HMPREF1090_RS00105 or HMPREF1090_RS03185).
- 3-Phospho-D-glyceroyl phosphate + D-Glucose 1-phosphate => 3-Phospho-D-glycerate + Alpha-D-Glucose 1,6-bisphosphate in the cytosol. 3 phospho D glyceroyl phosphate alpha D glucose 1 phosphate 6 phosphotransferase, encoded by WP_002584486.1 or HMPREF1090_RS15635 or WP_002586076.1 or HMPREF1090_RS09625 or HMPREF1090_RS16675 or HMPREF1090_RS15240 or WP_002587504.1 or WP_002587782.1 or HMPREF1090_RS20875 or WP_002587469.1 or WP_002583759.1 or HMPREF1090_RS23790 or WP_002595269.1 or WP_002583753.1 or HMPREF1090_RS23820.
- CTP + D-Glucose 1-phosphate + H+ <=> CDPglucose + Diphosphate in the cytosol. Glucose-1-phosphate cytidylyltransferase (EC 2.7.7.33), encoded by HMPREF1090_RS27950 or WP_002585801.1.
- 2 D-Glucose 1-phosphate + H+ => Alpha-D-Glucose 1,6-bisphosphate + D-glucose in the cytosol. D Glucose 1 phosphate D glucose 1 phosphate 6 phosphotransferase irreversible, encoded by WP_002564686.1.
- maltopentaose + phosphate <=> D-Glucose 1-phosphate + Maltotetraose in the cytosol. Maltodextrin phosphorylase (maltopentaose) (EC 2.4.1.1), encoded by WP_002593144.1.
- Maltohexaose + phosphate <=> D-Glucose 1-phosphate + maltopentaose in the cytosol. Maltodextrin phosphorylase (maltohexaose) (EC 2.4.1.1), encoded by WP_002593144.1.
- maltoheptaose + phosphate <=> D-Glucose 1-phosphate + Maltohexaose in the cytosol. Maltodextrin phosphorylase (maltoheptaose) (EC 2.4.1.1), encoded by WP_002593144.1.
- Maltose + Maltohexaose => D-glucose + maltoheptaose in the cytosol. Amylomaltase (maltohexaose) (EC 2.4.1.25), encoded by HMPREF1090_RS00115 or HMPREF1090_RS04660 or HMPREF1090_RS17820.
- H2O + maltoheptaose => D-glucose + Maltohexaose in the cytosol. Maltodextrin glucosidase (maltoheptaose) (EC 3.2.1.1), encoded by HMPREF1090_RS09640 or WP_002584489.1 or HMPREF1090_RS09635.
- H2O + Maltohexaose => D-glucose + maltopentaose in the cytosol. Maltodextrin glucosidase (maltohexaose) (EC 3.2.1.1), encoded by HMPREF1090_RS09640 or WP_002584489.1 or HMPREF1090_RS09635.
- Maltose + maltopentaose => D-glucose + Maltohexaose in the cytosol. Amylomaltase (maltopentaose) (EC 2.4.1.25), encoded by HMPREF1090_RS00115 or HMPREF1090_RS17820 or HMPREF1090_RS04660.
- H2O + maltopentaose => D-glucose + Maltotetraose in the cytosol. Maltodextrin glucosidase (maltopentaose) (EC 3.2.1.1), encoded by HMPREF1090_RS09635 or WP_002584489.1 or HMPREF1090_RS09640.
- Maltose + Maltotetraose => D-glucose + maltopentaose in the cytosol. Amylomaltase (maltotetraose) (EC 2.4.1.25), encoded by HMPREF1090_RS00115 or HMPREF1090_RS17820 or HMPREF1090_RS04660.
- H2O + Maltotetraose => D-glucose + maltotriose in the cytosol. Maltodextrin glucosidase (maltotetraose) (EC 3.2.1.1), encoded by WP_002584489.1 or HMPREF1090_RS09635 or HMPREF1090_RS09640.
- Maltose + maltotriose => D-glucose + Maltotetraose in the cytosol. Amylomaltase (maltotriose) (EC 2.4.1.25), encoded by HMPREF1090_RS04660 or HMPREF1090_RS17820 or HMPREF1090_RS00115.
- H2O + maltotriose => D-glucose + Maltose in the cytosol. Maltodextrin Glucosidase (Maltotriose) (EC 3.2.1.20), encoded by HMPREF1090_RS09635 or WP_002584489.1 or HMPREF1090_RS09640.
- H2O + Maltose => 2 D-glucose in the cytosol. Alpha-Glucosidase (EC 3.2.1.20), encoded by (HMPREF1090_RS09635 or WP_002584489.1 or HMPREF1090_RS09640) or (HMPREF1090_RS01770 or WP_002586665.1 or HMPREF1090_RS16555 or WP_002586195.1 or HMPREF1090_RS11250 or HMPREF1090_RS16550) or (HMPREF1090_RS09645 or HMPREF1090_RS09655 or HMPREF1090_RS09650).
- H2O + Isomaltose, Brachiose => 2 D-glucose in the cytosol. Isomaltose 6-alpha-D-glucanohydrolase (EC 3.2.1.10), encoded by HMPREF1090_RS09640 or WP_002584489.1 or HMPREF1090_RS09635.
- H2O + alpha,alpha-Trehalose 6-phosphate => D-Glucose 6-phosphate + D-glucose in the cytosol. trehalose-6-phosphate hydrolase (EC 3.2.1.93), encoded by HMPREF1090_RS27710.
- H2O + Trehalose => 2 D-glucose in the cytosol. Alpha, Alpha-Trehalase (EC 3.2.1.28), encoded by WP_002594455.1 or HMPREF1090_RS12870 or HMPREF1090_RS19185 or WP_002584878.1.

Genes: WP_002588212.1, HMPREF1090_RS04660, HMPREF1090_RS17820, HMPREF1090_RS00115, WP_002584489.1, HMPREF1090_RS09635, HMPREF1090_RS09640, HMPREF1090_RS01135, HMPREF1090_RS15155, HMPREF1090_RS01540, HMPREF1090_RS26100, WP_002584486.1, HMPREF1090_RS15635, WP_002586076.1, HMPREF1090_RS09625, HMPREF1090_RS16675, HMPREF1090_RS15240, WP_002587504.1, WP_002587782.1, HMPREF1090_RS20875, WP_002587469.1, WP_002583759.1, HMPREF1090_RS23790, WP_002595269.1, WP_002583753.1, HMPREF1090_RS23820, HMPREF1090_RS27950, WP_002585801.1, WP_002564686.1, WP_002593144.1, HMPREF1090_RS00105, HMPREF1090_RS03185, HMPREF1090_RS08515, HMPREF1090_RS01770, WP_002586665.1, HMPREF1090_RS16555, WP_002586195.1, HMPREF1090_RS11250, HMPREF1090_RS16550, HMPREF1090_RS09645, HMPREF1090_RS09655, HMPREF1090_RS09650, WP_002593442.1, HMPREF1090_RS03200, HMPREF1090_RS27710, WP_002594455.1, HMPREF1090_RS12870, HMPREF1090_RS19185, WP_002584878.1

Subsystem: Starch and sucrose metabolism